Glycolysis / Gluconeogenesis in Limosilactobacillus reuteri
Subsystem of Lreu_JCM1112 (Lactobacillus_reuteri_MM41A_GEM), a genome-scale metabolic model of Limosilactobacillus reuteri. It holds 15 reactions and 51 genes.
The model file names no subsystems; reactions are grouped by the subsystem or pathway that their identifiers have in BiGG, VMH, KEGG or MetaCyc, so a group may be only a fragment of its pathway.

1. Enolase, EC 4.2.1.11
   D-Glycerate 2-phosphate <=> H2O + Phosphoenolpyruvate  (cytosol)
   Genes: LAR_RS02070 or lp_1920_missing

2. Pyruvate kinase, EC 2.7.1.40
   ADP + H+ + Phosphoenolpyruvate => ATP + Pyruvate  (cytosol)
   Genes: b1854_missing or LAR_RS04055

3. L-lactate dehydrogenase, EC 1.1.1.27
   L-Lactate + NAD+ <=> H+ + NADH + Pyruvate  (cytosol)
   Genes: ((LLMG_RS07210_missing or LLMG_RS02010_missing or LAR_RS03875) or (LAR_RS06820 or LAR_RS03875)) or (LAR_RS06820 or LAR_RS01005 or LAR_RS03870 or LAR_RS04805 or LAR_RS10050 or LAR_RS03875 or (LAR_RS01960 and LAR_RS01965 and LAR_RS01970))

4. Pyruvate dehydrogenase, EC 1.2.1.-, 1.2.1.51, 1.2.4.1, 1.8.1.4, 2.3.1.12
   CoA + NAD+ + Pyruvate => Acetyl-CoA + CO2 + NADH  (cytosol)
   Genes: (LAR_RS03450 and LAR_RS03445 and LAR_RS03440 and LAR_RS03455) or (LAR_RS03455 and LAR_RS03450 and b0114_missing) Closed in the default model.

5. Glucose-1-phosphatase, EC 3.1.3.10
   D-Glucose 1-phosphate + H2O => D-Glucose + Phosphate  (cytosol)
   Genes: b3885_missing or b2293_missing or LAR_RS01155

6. Hexokinase (D-glucose:ATP), EC 2.7.1.1, 2.7.1.2
   ATP + D-Glucose => ADP + D-Glucose 6-phosphate + H+  (cytosol)
   Genes: LAR_RS06490

7. Glucose-6-phosphate phosphatase, EC 3.1.3.58, 3.1.3.9
   D-Glucose 6-phosphate + H2O => D-Glucose + Phosphate  (cytosol)
   Genes: b3826_missing or LAR_RS02880 or b2293_missing

8. Glucose-6-phosphate isomerase, EC 5.3.1.9
   D-Glucose 6-phosphate <=> D-Fructose 6-phosphate  (cytosol)
   Genes: LAR_RS02230

9. Phosphofructokinase, PfkB, EC 2.7.1.11
   ATP + D-Fructose 6-phosphate <=> ADP + D-Fructose 1,6-bisphosphate + H+  (cytosol)
   Genes: LAR_RS02150

10. Fructose-bisphosphate aldolase, EC 4.1.2.13
   D-Fructose 1,6-bisphosphate <=> Dihydroxyacetone phosphate + Glyceraldehyde 3-phosphate  (cytosol)
   Genes: LAR_RS01230

11. Triose-phosphate isomerase, EC 5.3.1.1
   Dihydroxyacetone phosphate <=> Glyceraldehyde 3-phosphate  (cytosol)
   Genes: LAR_RS01225 or LAR_RS00885 or LAR_RS02065

12. Glyceraldehyde-3-phosphate dehydrogenase, EC 1.2.1.12, 1.2.1.59
   Glyceraldehyde 3-phosphate + NAD+ + Phosphate <=> 3-Phospho-D-glyceroyl phosphate + H+ + NADH  (cytosol)
   Genes: LLMG_RS02785_missing or LAR_RS02055

13. Phosphoglycerate kinase, EC 2.7.2.3
   3-Phospho-D-glycerate + ATP <=> 3-Phospho-D-glyceroyl phosphate + ADP  (cytosol)
   Genes: LAR_RS02060

14. Fructose-bisphosphatase, EC 3.1.3.11
   D-Fructose 1,6-bisphosphate + H2O => D-Fructose 6-phosphate + Phosphate  (cytosol)
   Genes: b2930_missing or b4232_missing or b3925_missing or LAR_RS01155

15. Phosphoglycerate mutase, EC 5.4.2.1, 5.4.2.11, 5.4.2.12
   D-Glycerate 2-phosphate <=> 3-Phospho-D-glycerate  (cytosol)
   Genes: (((LAR_RS03315 or LAR_RS00735 or LLMG_RS07955_missing) or (LAR_RS00735 or b3612_missing)) or (LAR_RS09175 or lp_0900_missing or LAR_RS09715 or lp_1785_missing or LAR_RS03315 or lp_2785_missing or lp_2868_missing or LAR_RS00735 or LAR_RS01540)) or (LAR_RS01235 or LAR_RS08660 or LAR_RS03315 or LAR_RS00735 or LAR_RS01540 or LAR_RS09175 or LAR_RS09715)

Genes: LAR_RS02070, lp_1920_missing, LAR_RS01230, b2930_missing, b4232_missing, b3925_missing, LAR_RS01155, b3885_missing, b2293_missing, b3826_missing, LAR_RS02880, LLMG_RS02785_missing, LAR_RS02055, LAR_RS06490, LLMG_RS07210_missing, LLMG_RS02010_missing, LAR_RS03875, LAR_RS06820, LAR_RS01005, LAR_RS03870, LAR_RS04805, LAR_RS10050, LAR_RS01960, LAR_RS01965, LAR_RS01970, LAR_RS03450, LAR_RS03445, LAR_RS03440, LAR_RS03455, b0114_missing, LAR_RS02150, LAR_RS02230, LAR_RS02060, LAR_RS03315, LAR_RS00735, LLMG_RS07955_missing, b3612_missing, LAR_RS09175, lp_0900_missing, LAR_RS09715, lp_1785_missing, lp_2785_missing, lp_2868_missing, LAR_RS01540, LAR_RS01235, LAR_RS08660, b1854_missing, LAR_RS04055, LAR_RS01225, LAR_RS00885, LAR_RS02065